Generated by homology with MetaCyc database (JunGeng/Microbiota-D3): pyrimidine deoxyribonucleosides degradation
Organism: Streptococcus sp. C150
3 reactions and 2 genes.

1. 2'-deoxycytidine deaminase (CYTIDEAM-RXN), EC 3.5.4.5
   2'-deoxycytidine + H+ + H2O -> ammonium + 2'-deoxyuridine  (system)
   Genes: WP_008534807.1

2. uracil phosphorylase;2'-deoxyuridine phosphorylase (URA-PHOSPH-RXN), EC 2.4.2.3, 2.4.2.2
   2'-deoxyuridine + phosphate <-> 2-deoxy-alpha-D-ribose 1-phosphate + uracil  (system)
   Genes: WP_008534810.1

3. thymidine phosphorylase (THYM-PHOSPH-RXN), EC 2.4.2.2, 2.4.2.4
   phosphate + thymidine <-> 2-deoxy-alpha-D-ribose 1-phosphate + thymine  (system)
   Genes: WP_008534810.1

Genes: WP_008534807.1, WP_008534810.1